Lactobacillus_mucosae (ChildrenGutMicrobialGEMs): One carbon pool by folate
Organism: Limosilactobacillus mucosae
5 reactions.

reaction | equation | compartment | EC | gene rule | PMID
rxn00907: 5,10-methylenetetrahydrofolate:NADP+ oxidoreductase | NADP + 5-10-Methylenetetrahydrofolate <-> NADPH + 5-10-Methenyltetrahydrofolate | cyrosol | 1.5.1.5 | - | -
rxn01211: 5,10-Methenyltetrahydrofolate 5-hydrolase(decyclizing) | H2O + 5-10-Methenyltetrahydrofolate <-> H+ + 10-Formyltetrahydrofolate | cyrosol | 3.5.4.9 | - | -
rxn00690: Formate:tetrahydrofolate ligase (ADP-forming) | ATP + Formate + Tetrahydrofolate <-> ADP + Phosphate + 10-Formyltetrahydrofolate | cyrosol | 3.5.4.9 | - | -
rxn01653: 5-Formyltetrahydrofolate cyclo-ligase (ADP-forming) | ATP + 5-Formyltetrahydrofolate -> ADP + Phosphate + 5-10-Methenyltetrahydrofolate | cyrosol | 6.3.3.2 | - | -
rxn00686: 5,6,7,8-Tetrahydrofolate:NADP+ oxidoreductase | H+ + NADPH + Dihydrofolate -> NADP + Tetrahydrofolate | cyrosol | 1.5.1.3 | unknown gene | -